One subsystem of Path2Models BMID000000141872, a genome-scale metabolic model of Burkholderia sp. YI23: 26 reactions and 43 genes.
The model assigns no subsystems; reactions are grouped by the KEGG pathway of their KEGG reaction, so a group may be only a fragment of its pathway. Arrows are two-way because the pipeline did not curate directions.

1. Acetyl-CoA:acetyl-CoA C-acetyltransferase, EC 2.3.1.16, 2.3.1.9
   CoA + acetoacetyl-CoA(4-) <=> 2 acetyl-CoA(4-)  (intracellular)
   Genes: BYI23_A000880 or BYI23_A012380 or BYI23_A015160 or BYI23_A015240 or BYI23_A016090 or BYI23_C001360 or BYI23_D005760 or BYI23_F000590

2. 3-Oxopropanoate:NAD+ oxidoreductase (decarboxylating, CoA-acetylating), EC 1.2.1.-, 1.2.1.18, 1.2.1.27
   CoA + 3-oxopropanoate + NAD(+) <=> NADH(2-) + CO(2) + acetyl-CoA(4-)  (intracellular)
   Genes: BYI23_B007200 or BYI23_D009850

3. 3-Oxopropanoate:NADP+ oxidoreductase (decarboxylating, CoA-acetylating), EC 1.2.1.-, 1.2.1.18
   CO(2) + acetyl-CoA(4-) + NADPH <=> CoA + 3-oxopropanoate + NADP(+)  (intracellular)
   Genes: BYI23_B007200 or BYI23_D009850

4. L-Alanine:3-oxopropanoate aminotransferase, EC 2.6.1.18
   3-oxopropanoate + L-alanine zwitterion <=> beta-alanine zwitterion + pyruvate  (intracellular)
   Genes: BYI23_B008820 or BYI23_B009980

5. beta-alanine:2-oxoglutarate aminotransferase, EC 2.6.1.19, 2.6.1.55
   3-oxopropanoate + L-glutamate <=> beta-alanine zwitterion + 2-oxoglutarate  (intracellular)
   Genes: BYI23_B009980 or BYI23_B008820

6. (2S,3R)-3-hydroxybutane-1,2,3-tricarboxylate pyruvate-lyase (succinate-forming), EC 4.1.3.30
   pyruvate + succinate(2-) <=> (2S,3R)-3-hydroxybutane-1,2,3-tricarboxylate  (intracellular)
   Genes: BYI23_B009440

7. (2S,3R)-3-Hydroxybutane-1,2,3-tricarboxylate hydro-lyase, EC 4.2.1.99
   (2S,3R)-3-hydroxybutane-1,2,3-tricarboxylate <=> (Z)-but-2-ene-1,2,3-tricarboxylate + H2O  (intracellular)
   Genes: BYI23_C008500

8. 2-Hydroxybutane-1,2,3-tricarboxylate hydro-lyase, EC 4.2.1.79
   (2R,3S)-2-methylcitrate <=> (Z)-but-2-ene-1,2,3-tricarboxylate + H2O  (intracellular)
   Genes: BYI23_B011930

9. 3-oxopropanoate:NADP+ oxidoreductase (CoA-malonylating), EC 1.2.1.-, 1.2.1.18, 1.2.1.75
   H(+) + malonyl-CoA(5-) + NADPH <=> CoA + 3-oxopropanoate + NADP(+)  (intracellular)
   Genes: BYI23_B007200 or BYI23_D009850

10. Acetyl-CoA:propanoate CoA-transferase, EC 2.8.3.1
   acetate + propionyl-CoA(4-) <=> acetyl-CoA(4-) + propionate  (intracellular)
   Genes: BYI23_B005560

11. Acetyl-CoA:carbon-dioxide ligase (ADP-forming), EC 6.4.1.2
   H(+) + malonyl-CoA(5-) + ADP + phosphate <=> acetyl-CoA(4-) + ATP + bicarbonate  (intracellular)
   Genes: BYI23_A017320 or BYI23_A022400 or BYI23_A022410 or BYI23_B011690

12. ATP:propanoate adenylyltransferase, EC 2.8.3.1, 6.2.1.1, 6.2.1.17
   H(+) + ATP + propionate <=> diphosphate(3-) + propanoyl-AMP(1-)  (intracellular)
   Genes: BYI23_A018090 or BYI23_A009340 or BYI23_B010190 or BYI23_D005770 or BYI23_D013080

13. Propionyladenylate:CoA propionyltransferase, EC 6.2.1.1, 6.2.1.17
   H(+) + AMP + propionyl-CoA(4-) <=> CoA + propanoyl-AMP(1-)  (intracellular)
   Genes: BYI23_A018090 or BYI23_A009340 or BYI23_B010190 or BYI23_D005770 or BYI23_D013080

14. ATP:propanoate phosphotransferase, EC 2.7.2.1, 2.7.2.15
   ATP + propionate <=> propanoyl phosphate + ADP  (intracellular)
   Genes: BYI23_D002730

15. propanoyl-CoA:phosphate propanoyltransferase, EC 2.3.1.8, 2.3.1.n10
   CoA + propanoyl phosphate <=> propionyl-CoA(4-) + phosphate  (intracellular)
   Genes: BYI23_C010430 or BYI23_D002720

16. (S)-Methylmalonate semialdehyde:NAD+ oxidoreductase (CoA-propanoylating), EC 1.2.1.27
   CoA + NAD(+) + (S)-methylmalonate semialdehyde <=> NADH(2-) + CO(2) + propionyl-CoA(4-)  (intracellular)
   Genes: BYI23_B007200 or BYI23_D009850

17. Acetoacetate carboxy-lyase (acetone-forming), EC 4.1.1.4
   H(+) + acetoacetate <=> CO(2) + acetone  (intracellular)
   Genes: BYI23_D003570

18. 3-Oxopropanoate:NAD+ oxidoreductase (decarboxylating, CoA-acetylating), EC 1.2.1.18
   H(+) + NADH(2-) + (R)-methylmalonyl-CoA(5-) <=> CoA + NAD(+) + (S)-methylmalonate semialdehyde  (intracellular)
   Genes: BYI23_B007200 or BYI23_D009850

19. propanoyl-CoA:oxaloacetate C-propanoyltransferase (thioester-hydrolysing, 1-carboxyethyl-forming), EC 2.3.3.5, 4.1.3.31
   H2O + oxaloacetate + propionyl-CoA(4-) <=> H(+) + (2R,3S)-2-methylcitrate + CoA  (intracellular)
   Genes: BYI23_B009450 or BYI23_B011910

20. lactoyl-CoA:propanoate CoA-transferase, EC 2.8.3.1
   (S)-lactate + propionyl-CoA(4-) <=> lactoyl-CoA(4-) + propionate  (intracellular)
   Genes: BYI23_B005560

21. 3-Hydroxypropionyl-CoA hydro-lyase, EC 4.2.1.116, 4.2.1.17
   H2O + acryloyl-CoA(4-) <=> 3-hydroxypropanoyl-CoA(4-)  (intracellular)
   Genes: BYI23_A001430 or BYI23_A023040 or BYI23_B003550 or BYI23_D005960 or BYI23_D012560

22. glycerone-phosphate phosphate-lyase (methylglyoxal-forming), EC 4.2.3.3
   methylglyoxal + phosphate <=> glycerone phosphate  (intracellular)
   Genes: BYI23_A008400

23. 1-aminocyclopropane-1-carboxylate aminohydrolase (isomerizing), EC 3.5.99.7
   NH4(+) + 2-oxobutanoate <=> 1-aminocyclopropanecarboxylic acid zwitterion + H2O  (intracellular)
   Genes: BYI23_C011120

24. Succinate:CoA ligase (ADP-forming), EC 6.2.1.4, 6.2.1.5
   ADP + phosphate + succinyl-CoA(5-) <=> CoA + succinate(2-) + ATP  (intracellular)
   Genes: BYI23_A004520 or BYI23_A004530 or BYI23_B010420 or BYI23_B010430

25. Succinate:CoA ligase (GDP-forming), EC 6.2.1.4
   H(+) + CoA + succinate(2-) + GTP <=> GDP(2-) + phosphate + succinyl-CoA(5-)  (intracellular)
   Genes: BYI23_A004520 or BYI23_A004530 or BYI23_B010420 or BYI23_B010430

26. (R)-Methylmalonyl-CoA CoA-carbonylmutase, EC 5.4.99.2
   succinyl-CoA(5-) <=> (R)-methylmalonyl-CoA(5-)  (intracellular)
   Genes: BYI23_B001320

Genes: BYI23_A004520, BYI23_A004530, BYI23_B010420, BYI23_B010430, BYI23_A000880, BYI23_A012380, BYI23_A015160, BYI23_A015240, BYI23_A016090, BYI23_C001360, BYI23_D005760, BYI23_F000590, BYI23_D003570, BYI23_B001320, BYI23_B007200, BYI23_D009850, BYI23_A001430, BYI23_A023040, BYI23_B003550, BYI23_D005960, BYI23_D012560, BYI23_B008820, BYI23_B009980, BYI23_A008400, BYI23_B005560, BYI23_A017320, BYI23_A022400, BYI23_A022410, BYI23_B011690, BYI23_C010430, BYI23_D002720, BYI23_B011930, BYI23_C008500, BYI23_A018090, BYI23_A009340, BYI23_B010190, BYI23_D005770, BYI23_D013080, BYI23_D002730, BYI23_B009440, BYI23_B009450, BYI23_B011910, BYI23_C011120

Subsystem: Propanoate metabolism